De Novo Triacylglycerol Biosynthesis TG(10:0/i-20:0/8:0) (SMP0139830)

Organism: Mus musculus
Category: Metabolite Pathway / Metabolic

Reactions among these elements:
1. Dihydroxyacetone phosphate + NADH => Glycerol 3-phosphate + NAD; enzyme: Glycerol-3-phosphate dehydrogenase [NAD(+)], cytoplasmic (Gpd1)
2. Decanoyl-CoA + Glycerol 3-phosphate => Coenzyme A + LysoPA(10:0/0:0); enzyme: Glycerol-3-phosphate acyltransferase (Gpam), glycerol-3-phosphate acyltransferase
3. LysoPA(10:0/0:0) + Isoeicosanoyl-CoA => Coenzyme A + PA(10:0/i-20:0); enzyme: 1-Acyl-sn-glycerol-3-phosphate acyltransferase (Agpat2)
4. PA(10:0/i-20:0) + Water => DG(10:0/i-20:0/0:0) + Phosphate; enzyme: Phosphatidate phosphatase (Lpin1)
5. DG(10:0/i-20:0/0:0) + Octanoyl-CoA => TG(10:0/i-20:0/8:0) + Coenzyme A; enzyme: Diacylglycerol O-acyltransferase

Proteins:
Glycerol-3-phosphate dehydrogenase [NAD(+)], cytoplasmic (Gpd1, P13707); Glycerol-3-phosphate dehydrogenase [NAD(+)], cytoplasmic (Gpd1, Q5DTS5); Glycerol-3-phosphate acyltransferase; 1-acyl-sn-glycerol-3-phosphate acyltransferase

Genes in the diagram:
Gpam, Agpat1, Lpin1, Dgat1

Metabolites:
Coenzyme A; Decanoyl-CoA; DG(10:0/i-20:0/0:0); Dihydroxyacetone phosphate; Glycerol 3-phosphate; Hydrogen Ion; Isoeicosanoyl-CoA; LysoPA(10:0/0:0); NAD; NADH; Octanoyl-CoA; PA(10:0/i-20:0); Phosphate; TG(10:0/i-20:0/8:0); Water

Description:
A triglyceride (TG, triacylglycerol, TAG, or triacylglyceride) is an ester derived from glycerol and three fatty acids. Triglycerides are the main constituents of body fat in humans and other animals, as well as vegetable fat. They are also present in the blood to enable the bidirectional transference of adipose fat and blood glucose from the liver, and are a major component of human skin oils. (Wikipedia) De novo biosynthesis of triglycerides is also known as the phosphatidic acid pathway, and it is mainly associated with the liver and adipose tissue. All membrane-localized enzymes are coloured dark green in the image. First, dihydroxyacetone phosphate (or glycerone phosphate) from glycolysis is used by the cytosolic enzyme glycerol-3-phosphate dehydrogenase [NAD(+)] to synthesize sn-glycerol 3-phosphate. Second, the mitochondrial outer membrane enzyme glycerol-3-phosphate acyltransferase esterifies an acyl-group to the sn-1 position of sn-glycerol 3-phosphate to form 1-acyl-sn-glycerol 3-phosphate (lysophosphatidic acid or LPA). The next three steps are localized to the endoplasmic reticulum membrane. The enzyme 1-acyl-sn-glycerol-3-phosphate acyltransferase converts LPA into phosphatidic acid (1,2-diacyl-sn-glycerol 3-phosphate) by esterifying an acyl-group to the sn-2 position of the glycerol backbone. Next, magnesium-dependent phosphatidate phosphatase catalyzes the conversion of phosphatidic acid into diacylglycerol. Last, the enzyme diacylglycerol O-acyltransferase synthesizes triacylglycerol from diacylglycerol and a fatty acyl-CoA.

References:
PMID 3027100, PMID 3755721, PMID 3015943, PMID 1721057, PMID 16682971, PMID 16141072, PMID 9299423, PMID 14656967, PMID 15367102, PMID 11792863, PMID 11138012, PMID 9789033